AGORA2 Lactobacillus plantarum UCMA 3037: Galactose metabolism
Organism: Lactobacillus plantarum UCMA 3037
10 reactions and 20 genes.
Reactions are grouped by the subsystem they have in other AGORA2 strains.

1. 2-dehydro-3-deoxy-6-phosphogalactonate aldolase (DDPGALA), EC 4.1.2.21
   2-Dehydro-3-deoxy-D-galactonate 6-phosphate <-> Glyceraldehyde 3-phosphate + Pyruvate  (cytoplasm)
   Genes: folB or H073_RS05335

2. Galactitol-1-phosphate dehydrogenase (GLTPD), EC 1.1.1.251
   Galactitol 1-phosphate + NAD+ <-> H+ + NADH + D-Tagatose 6-phosphate  (cytoplasm)
   Genes: H073_RS11475 or H073_RS11475

3. galactitol-1-phosphate:NAD+ oxidoreductase (GTLPOR)
   Galactitol 1-phosphate + NAD+ <-> L-Tagatose 6-phosphate + NADH  (cytoplasm)
   Genes: H073_RS11475

4. 3-Ketolactose galactohydrolase (KLGH)
   3-Ketolactose + H2O <-> 3-Keto-beta-D-galactose + beta D-glucose  (cytoplasm)
   Genes: WP_003645006.1

5. b-galactosidase (LACZ), EC 3.2.1.23
   H2O + Lactose -> D-Galactose + D-glucose  (cytoplasm)
   Genes: H073_RS01485 or WP_003645006.1 or WP_003646554.1 or H073_RS14185 or WP_003645697.1 or H073_RS07240 or WP_003645006.1

6. Galactokinase (GALK), EC 2.7.1.6
   ATP + D-Galactose -> ADP + D-galactopyranose 1-phosphate + H+  (cytoplasm)
   Genes: WP_003646238.1 or H073_RS11750

7. Galactose-1-Phosphate Uridylyltransferase (GALT), EC 2.7.7.10, 2.7.7.64
   D-galactopyranose 1-phosphate + H+ + UTP <-> Diphosphate + UDP-D-galactose(2-)  (cytoplasm)
   Genes: WP_003646236.1 or WP_003645049.1 or H073_RS11740 or H073_RS01855

8. UDPglucose 4-Epimerase (UDPG4E), EC 5.1.3.2
   UDPglucose <-> UDP-D-galactose(2-)  (cytoplasm)
   Genes: H073_RS06935 or H073_RS00735 or H073_RS11745

9. UDPglucose-Hexose-1-Phosphate Uridylyltransferase (UGLT), EC 2.7.7.12
   D-galactopyranose 1-phosphate + UDPglucose <-> D-Glucose 1-phosphate + UDP-D-galactose(2-)  (cytoplasm)

10. UTP-Glucose-1-Phosphate Uridylyltransferase (GALU), EC 2.7.7.9
   D-Glucose 1-phosphate + H+ + UTP <-> Diphosphate + UDPglucose  (cytoplasm)
   Genes: galU or H073_RS10575